UDP-GlcNAc biosynthesis, prokaryotes, Fru-6P => UDP-GlcNAc in an organism or community that the file does not name
Subsystem of kegg_model (ArnaudBelcour/kegg2bipartitegraph), a genome-scale metabolic model of an organism or community that the file does not name. It holds 4 reactions and 8 genes.

reaction | equation | compartment | EC | gene rule | PMID
R00768: L-glutamine:D-fructose-6-phosphate isomerase (deaminating); | L-Glutamine + D-Fructose 6-phosphate → L-Glutamate + D-Glucosamine 6-phosphate | cytosol | - | K00820 | -
R05332: acetyl-CoA:D-glucosamine-1-phosphate N-acetyltransferase | Acetyl-CoA + alpha-D-Glucosamine 1-phosphate → CoA + N-Acetyl-alpha-D-glucosamine 1-phosphate | cytosol | - | K04042 or K23144 or K28192 | -
R00416: UTP:N-acetyl-alpha-D-glucosamine-1-phosphate uridylyltransferase | UTP + N-Acetyl-alpha-D-glucosamine 1-phosphate → Diphosphate + UDP-N-acetyl-alpha-D-glucosamine | cytosol | - | K00972 or K04042 or K11528 or K23144 | -
R02060: D-glucosamine 1-phosphate 1,6-phosphomutase; | alpha-D-Glucosamine 1-phosphate → D-Glucosamine 6-phosphate | cytosol | - | K03431 or K28126 | -

Genes: K00820, K04042, K23144, K28192, K00972, K11528, K03431, K28126